A KEGG organism pathway
Organism: Candidatus Electrothrix communis (Prokaryotes > Bacteria > Thermodesulfobacteriota > Electrothrix) (part 1 of 6)
Genes are placed on KEGG's reference pathway by orthology. The organism may not use every step.

Reaction sequence 1
(1) Acetyl-[acyl-carrier protein] + Malonyl-[acyl-carrier protein] <=> Acetoacetyl-[acp]. Acetyl-[acyl-carrier protein] + Malonyl-[acyl-carrier protein] <=> Acetoacetyl-[acp] + CO2 + Acyl-carrier protein (R04355, EC 2.3.1.179, 2.3.1.41). Catalysed by 3-oxoacyl-[acyl-carrier-protein] synthase I: fabB (QTN59_02430), QTN59_15835; 3-oxoacyl-[acyl-carrier-protein] synthase II: fabF (QTN59_14185), QTN59_14400, QTN59_14440, QTN59_14445, QTN59_15735.
(2) Acetoacetyl-[acp] <=> (3R)-3-Hydroxybutanoyl-[acyl-carrier protein]. (3R)-3-Hydroxybutanoyl-[acyl-carrier protein] + NADP+ <=> Acetoacetyl-[acp] + NADPH + H+ (R04533, EC 1.1.1.100). Catalysed by 3-oxoacyl-[acyl-carrier protein] reductase: QTN59_09435, fabG (QTN59_13045), fabG (QTN59_14195), QTN59_15080, fabG (QTN59_16995), QTN59_18950.
(3) (3R)-3-Hydroxybutanoyl-[acyl-carrier protein] <=> But-2-enoyl-[acyl-carrier protein]. (3R)-3-Hydroxybutanoyl-[acyl-carrier protein] <=> But-2-enoyl-[acyl-carrier protein] + H2O (R04428, EC 4.2.1.59). Catalysed by 3-hydroxyacyl-[acyl-carrier-protein] dehydratase: fabZ (QTN59_01975), fabZ (QTN59_13050).
(4) But-2-enoyl-[acyl-carrier protein] <=> Butyryl-[acp]. Butyryl-[acp] + NAD+ <=> But-2-enoyl-[acyl-carrier protein] + NADH + H+ (R04429, EC 1.3.1.9). Catalysed by enoyl-[acyl-carrier protein] reductase I: QTN59_13055. Alternatively: Butyryl-[acp] + NADP+ <=> But-2-enoyl-[acyl-carrier protein] + NADPH + H+ (R04430, EC 1.3.1.10, 1.3.1.104). Catalysed by enoyl-[acyl-carrier protein] reductase I: QTN59_13055; enoyl-[acyl-carrier protein] reductase III: fabL (QTN59_07475).
(5) Butyryl-[acp] + Malonyl-[acyl-carrier protein] <=> 3-Oxohexanoyl-[acp]. Butyryl-[acp] + Malonyl-[acyl-carrier protein] <=> 3-Oxohexanoyl-[acp] + CO2 + Acyl-carrier protein (R04952, EC 2.3.1.179, 2.3.1.41). Catalysed by 3-oxoacyl-[acyl-carrier-protein] synthase I: fabB, QTN59_15835; 3-oxoacyl-[acyl-carrier-protein] synthase II: fabF, QTN59_14400, QTN59_14440, QTN59_14445, QTN59_15735.
(6) 3-Oxohexanoyl-[acp] <=> (3R)-3-Hydroxyhexanoyl-[acyl-carrier protein]. (3R)-3-Hydroxyhexanoyl-[acyl-carrier protein] + NADP+ <=> 3-Oxohexanoyl-[acp] + NADPH + H+ (R04953, EC 1.1.1.100). Catalysed by 3-oxoacyl-[acyl-carrier protein] reductase: QTN59_09435, fabG, QTN59_15080, QTN59_18950.
(7) (3R)-3-Hydroxyhexanoyl-[acyl-carrier protein] <=> trans-Hex-2-enoyl-[acp]. (3R)-3-Hydroxyhexanoyl-[acyl-carrier protein] <=> trans-Hex-2-enoyl-[acp] + H2O (R04954, EC 4.2.1.59). Catalysed by 3-hydroxyacyl-[acyl-carrier-protein] dehydratase: fabZ.
(8) trans-Hex-2-enoyl-[acp] <=> Hexanoyl-[acp]. Hexanoyl-[acp] + NAD+ <=> trans-Hex-2-enoyl-[acp] + NADH + H+ (R04955, EC 1.3.1.9). Catalysed by enoyl-[acyl-carrier protein] reductase I: QTN59_13055. Alternatively: Hexanoyl-[acp] + NADP+ <=> trans-Hex-2-enoyl-[acp] + NADPH + H+ (R04956, EC 1.3.1.10, 1.3.1.104). Catalysed by enoyl-[acyl-carrier protein] reductase I: QTN59_13055; enoyl-[acyl-carrier protein] reductase III: fabL.
(9) Hexanoyl-[acp] + Malonyl-[acyl-carrier protein] <=> 3-Oxooctanoyl-[acp]. Hexanoyl-[acp] + Malonyl-[acyl-carrier protein] <=> 3-Oxooctanoyl-[acp] + CO2 + Acyl-carrier protein (R04957, EC 2.3.1.179, 2.3.1.41). Catalysed by 3-oxoacyl-[acyl-carrier-protein] synthase I: fabB, QTN59_15835; 3-oxoacyl-[acyl-carrier-protein] synthase II: fabF, QTN59_14400, QTN59_14440, QTN59_14445, QTN59_15735.
(10) 3-Oxooctanoyl-[acp] <=> (3R)-3-Hydroxyoctanoyl-[acyl-carrier protein]. (3R)-3-Hydroxyoctanoyl-[acyl-carrier protein] + NADP+ <=> 3-Oxooctanoyl-[acp] + NADPH + H+ (R04536, EC 1.1.1.100). Catalysed by 3-oxoacyl-[acyl-carrier protein] reductase: QTN59_09435, fabG, QTN59_15080, QTN59_18950.
(11) (3R)-3-Hydroxyoctanoyl-[acyl-carrier protein] <=> trans-Oct-2-enoyl-[acp]. (3R)-3-Hydroxyoctanoyl-[acyl-carrier protein] <=> trans-Oct-2-enoyl-[acp] + H2O (R04537, EC 4.2.1.59). Catalysed by 3-hydroxyacyl-[acyl-carrier-protein] dehydratase: fabZ.
(12) trans-Oct-2-enoyl-[acp] <=> Octanoyl-[acp]. Octanoyl-[acp] + NAD+ <=> trans-Oct-2-enoyl-[acp] + NADH + H+ (R04958, EC 1.3.1.9). Catalysed by enoyl-[acyl-carrier protein] reductase I: QTN59_13055. Alternatively: Octanoyl-[acp] + NADP+ <=> trans-Oct-2-enoyl-[acp] + NADPH + H+ (R04959, EC 1.3.1.10, 1.3.1.104). Catalysed by enoyl-[acyl-carrier protein] reductase I: QTN59_13055; enoyl-[acyl-carrier protein] reductase III: fabL.
(13) Octanoyl-[acp] + Malonyl-[acyl-carrier protein] <=> 3-Oxodecanoyl-[acp]. Octanoyl-[acp] + Malonyl-[acyl-carrier protein] <=> 3-Oxodecanoyl-[acp] + CO2 + Acyl-carrier protein (R04960, EC 2.3.1.179, 2.3.1.41). Catalysed by 3-oxoacyl-[acyl-carrier-protein] synthase I: fabB, QTN59_15835; 3-oxoacyl-[acyl-carrier-protein] synthase II: fabF, QTN59_14400, QTN59_14440, QTN59_14445, QTN59_15735.
(14) 3-Oxodecanoyl-[acp] <=> (3R)-3-Hydroxydecanoyl-[acyl-carrier protein]. (3R)-3-Hydroxydecanoyl-[acyl-carrier protein] + NADP+ <=> 3-Oxodecanoyl-[acp] + NADPH (R04534, EC 1.1.1.100). Catalysed by 3-oxoacyl-[acyl-carrier protein] reductase: QTN59_09435, fabG, QTN59_15080, QTN59_18950.
(15) (3R)-3-Hydroxydecanoyl-[acyl-carrier protein] <=> trans-Dec-2-enoyl-[acp]. (3R)-3-Hydroxydecanoyl-[acyl-carrier protein] <=> trans-Dec-2-enoyl-[acp] + H2O (R04535, EC 4.2.1.59). Catalysed by 3-hydroxyacyl-[acyl-carrier-protein] dehydratase: fabZ.
(16) trans-Dec-2-enoyl-[acp] <=> Decanoyl-[acp]. Decanoyl-[acp] + NAD+ <=> trans-Dec-2-enoyl-[acp] + NADH + H+ (R04961, EC 1.3.1.9). Catalysed by enoyl-[acyl-carrier protein] reductase I: QTN59_13055. Alternatively: Decanoyl-[acp] + NADP+ <=> trans-Dec-2-enoyl-[acp] + NADPH + H+ (R04962, EC 1.3.1.10, 1.3.1.104). Catalysed by enoyl-[acyl-carrier protein] reductase I: QTN59_13055; enoyl-[acyl-carrier protein] reductase III: fabL.
(17) Decanoyl-[acp] + Malonyl-[acyl-carrier protein] <=> 3-Oxododecanoyl-[acp]. Decanoyl-[acp] + Malonyl-[acyl-carrier protein] <=> 3-Oxododecanoyl-[acp] + CO2 + Acyl-carrier protein (R04963, EC 2.3.1.179, 2.3.1.41). Catalysed by 3-oxoacyl-[acyl-carrier-protein] synthase I: fabB, QTN59_15835; 3-oxoacyl-[acyl-carrier-protein] synthase II: fabF, QTN59_14400, QTN59_14440, QTN59_14445, QTN59_15735.
(18) 3-Oxododecanoyl-[acp] <=> (3R)-3-Hydroxydodecanoyl-[acyl-carrier protein]. (3R)-3-Hydroxydodecanoyl-[acyl-carrier protein] + NADP+ <=> 3-Oxododecanoyl-[acp] + NADPH + H+ (R04964, EC 1.1.1.100). Catalysed by 3-oxoacyl-[acyl-carrier protein] reductase: QTN59_09435, fabG, QTN59_15080, QTN59_18950.
(19) (3R)-3-Hydroxydodecanoyl-[acyl-carrier protein] <=> trans-Dodec-2-enoyl-[acp]. (3R)-3-Hydroxydodecanoyl-[acyl-carrier protein] <=> trans-Dodec-2-enoyl-[acp] + H2O (R04965, EC 4.2.1.59). Catalysed by 3-hydroxyacyl-[acyl-carrier-protein] dehydratase: fabZ.
(20) trans-Dodec-2-enoyl-[acp] <=> Dodecanoyl-[acyl-carrier protein]. Dodecanoyl-[acyl-carrier protein] + NAD+ <=> trans-Dodec-2-enoyl-[acp] + NADH + H+ (R04724, EC 1.3.1.9). Catalysed by enoyl-[acyl-carrier protein] reductase I: QTN59_13055. Alternatively: Dodecanoyl-[acyl-carrier protein] + NADP+ <=> trans-Dodec-2-enoyl-[acp] + NADPH + H+ (R04725, EC 1.3.1.10, 1.3.1.104). Catalysed by enoyl-[acyl-carrier protein] reductase I: QTN59_13055; enoyl-[acyl-carrier protein] reductase III: fabL.
(21) Dodecanoyl-[acyl-carrier protein] + Malonyl-[acyl-carrier protein] <=> 3-Oxotetradecanoyl-[acp]. Dodecanoyl-[acyl-carrier protein] + Malonyl-[acyl-carrier protein] <=> 3-Oxotetradecanoyl-[acp] + CO2 + Acyl-carrier protein (R04726, EC 2.3.1.179, 2.3.1.41). Catalysed by 3-oxoacyl-[acyl-carrier-protein] synthase I: fabB, QTN59_15835; 3-oxoacyl-[acyl-carrier-protein] synthase II: fabF, QTN59_14400, QTN59_14440, QTN59_14445, QTN59_15735.
(22) 3-Oxotetradecanoyl-[acp] <=> (3R)-3-Hydroxytetradecanoyl-[acyl-carrier protein]. (3R)-3-Hydroxytetradecanoyl-[acyl-carrier protein] + NADP+ <=> 3-Oxotetradecanoyl-[acp] + NADPH + H+ (R04566, EC 1.1.1.100). Catalysed by 3-oxoacyl-[acyl-carrier protein] reductase: QTN59_09435, fabG, QTN59_15080, QTN59_18950.
(23) (3R)-3-Hydroxytetradecanoyl-[acyl-carrier protein] <=> trans-Tetradec-2-enoyl-[acp]. (3R)-3-Hydroxytetradecanoyl-[acyl-carrier protein] <=> trans-Tetradec-2-enoyl-[acp] + H2O (R04568, EC 4.2.1.59). Catalysed by 3-hydroxyacyl-[acyl-carrier-protein] dehydratase: fabZ.
(24) trans-Tetradec-2-enoyl-[acp] <=> Tetradecanoyl-[acp]. Tetradecanoyl-[acp] + NAD+ <=> trans-Tetradec-2-enoyl-[acp] + NADH + H+ (R04966, EC 1.3.1.9). Catalysed by enoyl-[acyl-carrier protein] reductase I: QTN59_13055. Alternatively: Tetradecanoyl-[acp] + NADP+ <=> trans-Tetradec-2-enoyl-[acp] + NADPH + H+ (R04967, EC 1.3.1.10, 1.3.1.104). Catalysed by enoyl-[acyl-carrier protein] reductase I: QTN59_13055; enoyl-[acyl-carrier protein] reductase III: fabL.
(25) Tetradecanoyl-[acp] + Malonyl-[acyl-carrier protein] <=> 3-Oxohexadecanoyl-[acp]. Tetradecanoyl-[acp] + Malonyl-[acyl-carrier protein] <=> 3-Oxohexadecanoyl-[acp] + CO2 + Acyl-carrier protein (R04968, EC 2.3.1.179, 2.3.1.41). Catalysed by 3-oxoacyl-[acyl-carrier-protein] synthase I: fabB, QTN59_15835; 3-oxoacyl-[acyl-carrier-protein] synthase II: fabF, QTN59_14400, QTN59_14440, QTN59_14445, QTN59_15735.
(26) 3-Oxohexadecanoyl-[acp] <=> (3R)-3-Hydroxypalmitoyl-[acyl-carrier protein]. (3R)-3-Hydroxypalmitoyl-[acyl-carrier protein] + NADP+ <=> 3-Oxohexadecanoyl-[acp] + NADPH + H+ (R04543, EC 1.1.1.100). Catalysed by 3-oxoacyl-[acyl-carrier protein] reductase: QTN59_09435, fabG, QTN59_15080, QTN59_18950.
(27) (3R)-3-Hydroxypalmitoyl-[acyl-carrier protein] <=> trans-Hexadec-2-enoyl-[acp]. (3R)-3-Hydroxypalmitoyl-[acyl-carrier protein] <=> trans-Hexadec-2-enoyl-[acp] + H2O (R04544, EC 4.2.1.59). Catalysed by 3-hydroxyacyl-[acyl-carrier-protein] dehydratase: fabZ.
(28) trans-Hexadec-2-enoyl-[acp] <=> Hexadecanoyl-[acp]. Hexadecanoyl-[acp] + NAD+ <=> trans-Hexadec-2-enoyl-[acp] + NADH + H+ (R04969, EC 1.3.1.9). Catalysed by enoyl-[acyl-carrier protein] reductase I: QTN59_13055. Alternatively: Hexadecanoyl-[acp] + NADP+ <=> trans-Hexadec-2-enoyl-[acp] + NADPH + H+ (R04970, EC 1.3.1.10, 1.3.1.104). Catalysed by enoyl-[acyl-carrier protein] reductase I: QTN59_13055; enoyl-[acyl-carrier protein] reductase III: fabL.

Reaction sequence 2 (genes listed for only part of it)
(1) Acetyl-CoA + Oxaloacetate <=> Citrate. Citrate + CoA <=> Acetyl-CoA + H2O + Oxaloacetate (R00351, EC 2.3.3.1). Catalysed by citrate synthase: QTN59_00145.
(2) Citrate <=> Isocitrate. Citrate <=> cis-Aconitate + H2O (R01325, EC 4.2.1.3). Catalysed by aconitate hydratase: QTN59_02240, acnA (QTN59_03395). Then: Isocitrate <=> cis-Aconitate + H2O (R01900, EC 4.2.1.3). Catalysed by aconitate hydratase: QTN59_02240, acnA. Alternatively: Citrate <=> Isocitrate (R01324, EC 4.2.1.3). Catalysed by aconitate hydratase: QTN59_02240, acnA.
(3) Isocitrate <=> 2-Oxoglutarate. Isocitrate + NADP+ <=> Oxalosuccinate + NADPH + H+ (R01899, EC 1.1.1.42). Catalysed by isocitrate dehydrogenase: QTN59_18155. Then: Oxalosuccinate <=> 2-Oxoglutarate + CO2 (R00268, EC 1.1.1.42). Catalysed by isocitrate dehydrogenase: QTN59_18155. Alternatively: Isocitrate + NADP+ <=> 2-Oxoglutarate + CO2 + NADPH + H+ (R00267, EC 1.1.1.42). Catalysed by isocitrate dehydrogenase: QTN59_18155.
(4) 2-Oxoglutarate + Enzyme N6-(lipoyl)lysine => [Dihydrolipoyllysine-residue succinyltransferase] S-succinyldihydrolipoyllysine. Reaction R00621 then R03316 or R01700. No gene is listed for this step.
(5) [Dihydrolipoyllysine-residue succinyltransferase] S-succinyldihydrolipoyllysine => Succinyl-CoA + Enzyme N6-(dihydrolipoyl)lysine. Reaction R02570. No gene is listed for this step.
(6) Enzyme N6-(dihydrolipoyl)lysine <=> Enzyme N6-(lipoyl)lysine. Reaction R07618. No gene is listed for this step.
* Alternative to steps 4-5: 2-Oxoglutarate <=> Succinyl-CoA. 2 Reduced ferredoxin + Succinyl-CoA + CO2 + 2 H+ <=> 2 Oxidized ferredoxin + 2-Oxoglutarate + CoA (R01197, EC 1.2.7.11, 1.2.7.3). Catalysed by 2-oxoglutarate/2-oxoacid ferredoxin oxidoreductase subunit alpha: QTN59_03475; 2-oxoglutarate/2-oxoacid ferredoxin oxidoreductase subunit beta: QTN59_03480; 2-oxoglutarate ferredoxin oxidoreductase subunit delta: QTN59_03470; 2-oxoglutarate ferredoxin oxidoreductase subunit gamma: QTN59_03485.
(7) Succinyl-CoA <=> Succinate. ATP + Succinate + CoA <=> ADP + Orthophosphate + Succinyl-CoA (R00405, EC 6.2.1.5). Catalysed by succinyl-CoA synthetase alpha subunit: sucD (QTN59_01165); succinyl-CoA synthetase beta subunit: sucC (QTN59_01170).
(8) Succinate <=> Fumarate. Quinone + Succinate <=> Hydroquinone + Fumarate (R02164, EC 1.3.5.1). Catalysed by succinate dehydrogenase flavoprotein subunit: QTN59_20200; succinate dehydrogenase iron-sulfur subunit: QTN59_20230; succinate dehydrogenase cytochrome b subunit: QTN59_20195.
(9) Fumarate <=> (S)-Malate. (S)-Malate <=> Fumarate + H2O (R01082, EC 4.2.1.2). Catalysed by fumarate hydratase, class I: QTN59_14530.
(10) (S)-Malate <=> Oxaloacetate. (S)-Malate + NAD+ <=> Oxaloacetate + NADH + H+ (R00342, EC 1.1.1.37). Catalysed by malate dehydrogenase: mdh (QTN59_10500).

Reaction sequence 3
(1) Pyruvate <=> (S)-2-Acetolactate. (S)-2-Acetolactate + CO2 <=> 2 Pyruvate (R00226, EC 2.2.1.6). Catalysed by acetolactate synthase I/II/III large subunit: QTN59_05260, ilvB (QTN59_07465), QTN59_14880; acetolactate synthase I/III small subunit: ilvN (QTN59_07460).
(2) (S)-2-Acetolactate <=> 3-Hydroxy-3-methyl-2-oxobutanoic acid (R05071, EC 1.1.1.86). Catalysed by ketol-acid reductoisomerase: ilvC (QTN59_04940).
(3) 3-Hydroxy-3-methyl-2-oxobutanoic acid => (R)-2,3-Dihydroxy-3-methylbutanoate. (R)-2,3-Dihydroxy-3-methylbutanoate + NADP+ <=> 3-Hydroxy-3-methyl-2-oxobutanoic acid + NADPH + H+ (R04440, EC 1.1.1.86). Catalysed by ketol-acid reductoisomerase: ilvC.
* Alternative to steps 2-3: (S)-2-Acetolactate => (R)-2,3-Dihydroxy-3-methylbutanoate. (R)-2,3-Dihydroxy-3-methylbutanoate + NADP+ <=> (S)-2-Acetolactate + NADPH + H+ (R04439, EC 1.1.1.86). Catalysed by ketol-acid reductoisomerase: ilvC.
(4) (R)-2,3-Dihydroxy-3-methylbutanoate <=> 3-Methyl-2-oxobutanoic acid. (R)-2,3-Dihydroxy-3-methylbutanoate <=> 3-Methyl-2-oxobutanoic acid + H2O (R04441, EC 4.2.1.9). Catalysed by dihydroxy-acid dehydratase: ilvD (QTN59_17740).
(5) 3-Methyl-2-oxobutanoic acid <=> L-Valine. L-Valine + 2-Oxoglutarate <=> 3-Methyl-2-oxobutanoic acid + L-Glutamate (R01214, EC 2.6.1.42). Catalysed by branched-chain amino acid aminotransferase: QTN59_16455.
(6) New starting compound: 2-Oxobutanoate <=> (S)-2-Aceto-2-hydroxybutanoate. Pyruvate + 2-Oxobutanoate <=> (S)-2-Aceto-2-hydroxybutanoate + CO2 (R08648, EC 2.2.1.6). Catalysed by acetolactate synthase I/II/III large subunit: QTN59_05260, ilvB, QTN59_14880; acetolactate synthase I/III small subunit: ilvN.
(7) (S)-2-Aceto-2-hydroxybutanoate <=> (R)-3-Hydroxy-3-methyl-2-oxopentanoate (R05069, EC 1.1.1.86). Catalysed by ketol-acid reductoisomerase: ilvC.
(8) (R)-3-Hydroxy-3-methyl-2-oxopentanoate => (R)-2,3-Dihydroxy-3-methylpentanoate. (R)-2,3-Dihydroxy-3-methylpentanoate + NADP+ <=> (R)-3-Hydroxy-3-methyl-2-oxopentanoate + NADPH + H+ (R05068, EC 1.1.1.86). Catalysed by ketol-acid reductoisomerase: ilvC.
(9) (R)-2,3-Dihydroxy-3-methylpentanoate <=> (S)-3-Methyl-2-oxopentanoic acid. (R)-2,3-Dihydroxy-3-methylpentanoate <=> (S)-3-Methyl-2-oxopentanoic acid + H2O (R05070, EC 4.2.1.9). Catalysed by dihydroxy-acid dehydratase: ilvD.
(10) (S)-3-Methyl-2-oxopentanoic acid <=> L-Isoleucine. L-Isoleucine + 2-Oxoglutarate <=> (S)-3-Methyl-2-oxopentanoic acid + L-Glutamate (R02199, EC 2.6.1.42). Catalysed by branched-chain amino acid aminotransferase: QTN59_16455.

Reaction sequence 4
(1) Cob(II)yrinate a,c diamide <=> Adenosyl cobyrinate a,c diamide. 2 ATP + 2 Cob(II)yrinate a,c diamide + [Reduced NADPH---hemoprotein reductase] <=> 2 Triphosphate + 2 Adenosyl cobyrinate a,c diamide + [Oxidized NADPH---hemoprotein reductase] (R12184, EC 2.5.1.17). Catalysed by cob(I)alamin adenosyltransferase: cobO (QTN59_15345).
(2) Adenosyl cobyrinate a,c diamide <=> Adenosyl cobyrinate hexaamide. Adenosyl cobyrinate a,c diamide + 4 L-Glutamine + 4 ATP + 4 H2O <=> Adenosyl cobyrinate hexaamide + 4 L-Glutamate + 4 Orthophosphate + 4 ADP (R05225, EC 6.3.5.10). Catalysed by adenosylcobyric acid synthase: QTN59_20855.
(3) Adenosyl cobyrinate hexaamide <=> Adenosyl cobinamide. ATP + Adenosyl cobyrinate hexaamide + (R)-1-Aminopropan-2-ol <=> ADP + Orthophosphate + Adenosyl cobinamide (R07302, EC 6.3.1.10). Catalysed by adenosylcobinamide-phosphate synthase: cbiB (QTN59_03310).
(4) Adenosyl cobinamide <=> Adenosyl cobinamide phosphate. Adenosyl cobinamide + ATP <=> Adenosyl cobinamide phosphate + ADP (R05221, EC 2.7.1.156). Catalysed by adenosylcobinamide kinase / adenosylcobinamide-phosphate guanylyltransferase: cobU (QTN59_20840). Alternatively: Adenosyl cobinamide + GTP <=> Adenosyl cobinamide phosphate + GDP (R06558, EC 2.7.1.156). Catalysed by adenosylcobinamide kinase / adenosylcobinamide-phosphate guanylyltransferase: cobU.
* Alternative to steps 3-4: Adenosyl cobyrinate hexaamide <=> Adenosyl cobinamide phosphate. Adenosyl cobyrinate hexaamide + D-1-Aminopropan-2-ol O-phosphate + ATP <=> Adenosyl cobinamide phosphate + ADP + Orthophosphate (R06529, EC 6.3.1.10). Catalysed by adenosylcobinamide-phosphate synthase: cbiB.
(5) Adenosyl cobinamide phosphate <=> Adenosine-GDP-cobinamide. Adenosyl cobinamide phosphate + GTP <=> Adenosine-GDP-cobinamide + Diphosphate (R05222, EC 2.7.7.62). Catalysed by adenosylcobinamide kinase / adenosylcobinamide-phosphate guanylyltransferase: cobU.
(6) New starting compound: Dimethylbenzimidazole <=> N1-(5-Phospho-alpha-D-ribosyl)-5,6-dimethylbenzimidazole. Nicotinate D-ribonucleotide + Dimethylbenzimidazole <=> Nicotinate + N1-(5-Phospho-alpha-D-ribosyl)-5,6-dimethylbenzimidazole + H+ (R04148, EC 2.4.2.21). Catalysed by nicotinate-nucleotide--dimethylbenzimidazole phosphoribosyltransferase: cobT (QTN59_20845).
(7) N1-(5-Phospho-alpha-D-ribosyl)-5,6-dimethylbenzimidazole <=> alpha-Ribazole. N1-(5-Phospho-alpha-D-ribosyl)-5,6-dimethylbenzimidazole + H2O <=> alpha-Ribazole + Orthophosphate (R04594, EC 3.1.3.73). Catalysed by alpha-ribazole phosphatase: QTN59_20600.
(8) Adenosine-GDP-cobinamide + alpha-Ribazole <=> Cobamide coenzyme. Cobamide coenzyme + GMP <=> Adenosine-GDP-cobinamide + alpha-Ribazole (R05223, EC 2.7.8.26). Catalysed by adenosylcobinamide-GDP ribazoletransferase: cobS (QTN59_20850).

Reaction sequence 5
(1) Malonyl-[acyl-carrier protein] <=> Malonyl-[acp] methyl ester. S-Adenosyl-L-methionine + Malonyl-[acyl-carrier protein] <=> S-Adenosyl-L-homocysteine + Malonyl-[acp] methyl ester (R09543, EC 2.1.1.197). Catalysed by malonyl-CoA O-methyltransferase: bioC (QTN59_19000).
(2) Malonyl-[acp] methyl ester <=> 3-Ketoglutaryl-[acp] methyl ester. Malonyl-[acp] methyl ester + Malonyl-[acyl-carrier protein] <=> 3-Ketoglutaryl-[acp] methyl ester + CO2 + Acyl-carrier protein (R10115, EC 2.3.1.179, 2.3.1.41). Catalysed by 3-oxoacyl-[acyl-carrier-protein] synthase I: fabB, QTN59_15835; 3-oxoacyl-[acyl-carrier-protein] synthase II: fabF, QTN59_14400, QTN59_14440, QTN59_14445, QTN59_15735.
(3) 3-Ketoglutaryl-[acp] methyl ester <=> 3-Hydroxyglutaryl-[acp] methyl ester. 3-Ketoglutaryl-[acp] methyl ester + NADPH + H+ <=> 3-Hydroxyglutaryl-[acp] methyl ester + NADP+ (R10116, EC 1.1.1.100). Catalysed by 3-oxoacyl-[acyl-carrier protein] reductase: QTN59_09435, fabG, QTN59_15080, QTN59_18950.
(4) 3-Hydroxyglutaryl-[acp] methyl ester <=> Enoylglutaryl-[acp] methyl ester. 3-Hydroxyglutaryl-[acp] methyl ester <=> Enoylglutaryl-[acp] methyl ester + H2O (R10117, EC 4.2.1.59). Catalysed by 3-hydroxyacyl-[acyl-carrier-protein] dehydratase: fabZ.
(5) Enoylglutaryl-[acp] methyl ester <=> Glutaryl-[acp] methyl ester. Enoylglutaryl-[acp] methyl ester + NADPH + H+ <=> Glutaryl-[acp] methyl ester + NADP+ (R10118, EC 1.3.1.10). Catalysed by enoyl-[acyl-carrier protein] reductase I: QTN59_13055.
(6) Glutaryl-[acp] methyl ester <=> 3-Ketopimeloyl-[acp] methyl ester. Glutaryl-[acp] methyl ester + Malonyl-[acyl-carrier protein] <=> 3-Ketopimeloyl-[acp] methyl ester + CO2 + Acyl-carrier protein (R10119, EC 2.3.1.179, 2.3.1.41). Catalysed by 3-oxoacyl-[acyl-carrier-protein] synthase I: fabB, QTN59_15835; 3-oxoacyl-[acyl-carrier-protein] synthase II: fabF, QTN59_14400, QTN59_14440, QTN59_14445, QTN59_15735.
(7) 3-Ketopimeloyl-[acp] methyl ester <=> 3-Hydroxypimeloyl-[acp] methyl ester. 3-Ketopimeloyl-[acp] methyl ester + NADPH + H+ <=> 3-Hydroxypimeloyl-[acp] methyl ester + NADP+ (R10120, EC 1.1.1.100). Catalysed by 3-oxoacyl-[acyl-carrier protein] reductase: QTN59_09435, fabG, QTN59_15080, QTN59_18950.
(8) 3-Hydroxypimeloyl-[acp] methyl ester <=> Enoylpimeloyl-[acp] methyl ester. 3-Hydroxypimeloyl-[acp] methyl ester <=> Enoylpimeloyl-[acp] methyl ester + H2O (R10121, EC 4.2.1.59). Catalysed by 3-hydroxyacyl-[acyl-carrier-protein] dehydratase: fabZ.
(9) Enoylpimeloyl-[acp] methyl ester <=> Pimeloyl-[acyl-carrier protein] methyl ester. Enoylpimeloyl-[acp] methyl ester + NADPH + H+ <=> Pimeloyl-[acyl-carrier protein] methyl ester + NADP+ (R10122, EC 1.3.1.10). Catalysed by enoyl-[acyl-carrier protein] reductase I: QTN59_13055.
(10) Pimeloyl-[acyl-carrier protein] methyl ester <=> Pimeloyl-[acyl-carrier protein]. Pimeloyl-[acyl-carrier protein] methyl ester + H2O <=> Pimeloyl-[acyl-carrier protein] + Methanol (R09725, EC 3.1.1.85). Catalysed by pimeloyl-[acyl-carrier protein] methyl ester esterase: QTN59_19005.

Reaction sequence 6
(1) L-Aspartate <=> 4-Phospho-L-aspartate. ATP + L-Aspartate <=> ADP + 4-Phospho-L-aspartate (R00480, EC 2.7.2.4). Catalysed by aspartate kinase: QTN59_02605.
(2) 4-Phospho-L-aspartate <=> L-Aspartate 4-semialdehyde. L-Aspartate 4-semialdehyde + Orthophosphate + NADP+ <=> 4-Phospho-L-aspartate + NADPH + H+ (R02291, EC 1.2.1.11). Catalysed by aspartate-semialdehyde dehydrogenase: asd (QTN59_05660).
(3) L-Aspartate 4-semialdehyde <=> (2S,4S)-4-Hydroxy-2,3,4,5-tetrahydrodipicolinate. L-Aspartate 4-semialdehyde + Pyruvate <=> (2S,4S)-4-Hydroxy-2,3,4,5-tetrahydrodipicolinate + H2O (R10147, EC 4.3.3.7). Catalysed by 4-hydroxy-tetrahydrodipicolinate synthase: dapA (QTN59_15160).
(4) (2S,4S)-4-Hydroxy-2,3,4,5-tetrahydrodipicolinate <=> 2,3,4,5-Tetrahydrodipicolinate. 2,3,4,5-Tetrahydrodipicolinate + NAD+ + H2O <=> (2S,4S)-4-Hydroxy-2,3,4,5-tetrahydrodipicolinate + NADH + H+ (R04198, EC 1.17.1.8). Catalysed by 4-hydroxy-tetrahydrodipicolinate reductase: dapB (QTN59_15155). Alternatively: 2,3,4,5-Tetrahydrodipicolinate + NADP+ + H2O <=> (2S,4S)-4-Hydroxy-2,3,4,5-tetrahydrodipicolinate + NADPH + H+ (R04199, EC 1.17.1.8). Catalysed by 4-hydroxy-tetrahydrodipicolinate reductase: dapB.
(5) 2,3,4,5-Tetrahydrodipicolinate <=> LL-2,6-Diaminoheptanedioate. LL-2,6-Diaminoheptanedioate + 2-Oxoglutarate <=> 2,3,4,5-Tetrahydrodipicolinate + L-Glutamate + H2O (R07613, EC 2.6.1.83). Catalysed by LL-diaminopimelate aminotransferase: QTN59_15225.
(6) LL-2,6-Diaminoheptanedioate <=> meso-2,6-Diaminoheptanedioate (R02735, EC 5.1.1.7). Catalysed by diaminopimelate epimerase: dapF (QTN59_15165).
(7) meso-2,6-Diaminoheptanedioate <=> L-Lysine. meso-2,6-Diaminoheptanedioate <=> L-Lysine + CO2 (R00451, EC 4.1.1.20). Catalysed by diaminopimelate decarboxylase: QTN59_03535, lysA (QTN59_18250).

Reaction sequence 7
(1) Phosphoenolpyruvate + D-Erythrose 4-phosphate <=> 2-Dehydro-3-deoxy-D-arabino-heptonate 7-phosphate. Phosphoenolpyruvate + D-Erythrose 4-phosphate + H2O <=> 2-Dehydro-3-deoxy-D-arabino-heptonate 7-phosphate + Orthophosphate (R01826, EC 2.5.1.54). Catalysed by 3-deoxy-7-phosphoheptulonate synthase: QTN59_15330.
(2) 2-Dehydro-3-deoxy-D-arabino-heptonate 7-phosphate <=> 3-Dehydroquinate. 2-Dehydro-3-deoxy-D-arabino-heptonate 7-phosphate <=> 3-Dehydroquinate + Orthophosphate (R03083, EC 4.2.3.4). Catalysed by 3-dehydroquinate synthase: aroB (QTN59_02920).
(3) 3-Dehydroquinate <=> 3-Dehydroshikimate. 3-Dehydroquinate <=> 3-Dehydroshikimate + H2O (R03084, EC 4.2.1.10). Catalysed by 3-dehydroquinate dehydratase I: aroD (QTN59_17535).
(4) 3-Dehydroshikimate <=> Shikimate. Shikimate + NADP+ <=> 3-Dehydroshikimate + NADPH + H+ (R02413, EC 1.1.1.25). Catalysed by shikimate dehydrogenase: QTN59_17540.
(5) Shikimate <=> Shikimate 3-phosphate. ATP + Shikimate <=> ADP + Shikimate 3-phosphate (R02412, EC 2.7.1.71). Catalysed by shikimate kinase: QTN59_03440, QTN59_03835, QTN59_15415.
(6) Shikimate 3-phosphate <=> 5-O-(1-Carboxyvinyl)-3-phosphoshikimate. Phosphoenolpyruvate + Shikimate 3-phosphate <=> Orthophosphate + 5-O-(1-Carboxyvinyl)-3-phosphoshikimate (R03460, EC 2.5.1.19). Catalysed by 3-phosphoshikimate 1-carboxyvinyltransferase: aroA (QTN59_17545).
(7) 5-O-(1-Carboxyvinyl)-3-phosphoshikimate <=> Chorismate. 5-O-(1-Carboxyvinyl)-3-phosphoshikimate <=> Chorismate + Orthophosphate (R01714, EC 4.2.3.5). Catalysed by chorismate synthase: aroC (QTN59_14675).

Reaction sequence 8
(1) D-Fructose 6-phosphate <=> D-Glucosamine 6-phosphate. L-Glutamine + D-Fructose 6-phosphate <=> L-Glutamate + D-Glucosamine 6-phosphate (R00768, EC 2.6.1.16). Catalysed by glutamine---fructose-6-phosphate transaminase (isomerizing): glmS (QTN59_04910).
(2) D-Glucosamine 6-phosphate <=> alpha-D-Glucosamine 1-phosphate. alpha-D-Glucosamine 1-phosphate <=> D-Glucosamine 6-phosphate (R02060, EC 5.4.2.10). Catalysed by phosphoglucosamine mutase: glmM (QTN59_06425).
(3) alpha-D-Glucosamine 1-phosphate <=> N-Acetyl-alpha-D-glucosamine 1-phosphate. Acetyl-CoA + alpha-D-Glucosamine 1-phosphate <=> CoA + N-Acetyl-alpha-D-glucosamine 1-phosphate (R05332, EC 2.3.1.157). Catalysed by bifunctional UDP-N-acetylglucosamine pyrophosphorylase / glucosamine-1-phosphate N-acetyltransferase: QTN59_02945, QTN59_12520.
(4) N-Acetyl-alpha-D-glucosamine 1-phosphate <=> UDP-N-acetyl-alpha-D-glucosamine. UTP + N-Acetyl-alpha-D-glucosamine 1-phosphate <=> Diphosphate + UDP-N-acetyl-alpha-D-glucosamine (R00416, EC 2.7.7.23). Catalysed by bifunctional UDP-N-acetylglucosamine pyrophosphorylase / glucosamine-1-phosphate N-acetyltransferase: QTN59_02945, QTN59_12520.
(5) UDP-N-acetyl-alpha-D-glucosamine <=> UDP-N-acetyl-3-(1-carboxyvinyl)-D-glucosamine. Phosphoenolpyruvate + UDP-N-acetyl-alpha-D-glucosamine <=> UDP-N-acetyl-3-(1-carboxyvinyl)-D-glucosamine + Orthophosphate (R00660, EC 2.5.1.7). Catalysed by UDP-N-acetylglucosamine 1-carboxyvinyltransferase: murA (QTN59_06680).
(6) UDP-N-acetyl-3-(1-carboxyvinyl)-D-glucosamine <=> UDP-N-acetylmuramate. UDP-N-acetylmuramate + NAD+ <=> UDP-N-acetyl-3-(1-carboxyvinyl)-D-glucosamine + NADH + H+ (R03191, EC 1.3.1.98). Catalysed by UDP-N-acetylmuramate dehydrogenase: murB (QTN59_13560). Alternatively: UDP-N-acetylmuramate + NADP+ <=> UDP-N-acetyl-3-(1-carboxyvinyl)-D-glucosamine + NADPH + H+ (R03192, EC 1.3.1.98). Catalysed by UDP-N-acetylmuramate dehydrogenase: murB.

Reaction sequence 9
(1) Chorismate <=> Anthranilate. Chorismate + Ammonia <=> Anthranilate + Pyruvate + H2O (R00985, EC 4.1.3.27). Catalysed by anthranilate synthase component I: trpE (QTN59_00420); anthranilate synthase component II: QTN59_00425. Alternatively: Chorismate + L-Glutamine <=> Anthranilate + Pyruvate + L-Glutamate (R00986, EC 4.1.3.27). Catalysed by anthranilate synthase component I: trpE; anthranilate synthase component II: QTN59_00425.
(2) Anthranilate <=> N-(5-Phospho-D-ribosyl)anthranilate. N-(5-Phospho-D-ribosyl)anthranilate + Diphosphate <=> Anthranilate + 5-Phospho-alpha-D-ribose 1-diphosphate (R01073, EC 2.4.2.18). Catalysed by anthranilate phosphoribosyltransferase: trpD (QTN59_16550).
(3) N-(5-Phospho-D-ribosyl)anthranilate <=> 1-(2-Carboxyphenylamino)-1-deoxy-D-ribulose 5-phosphate (R03509, EC 5.3.1.24). Catalysed by phosphoribosylanthranilate isomerase: QTN59_16540.

This pathway is Metabolic pathways - Candidatus Electrothrix communis.
KEGG pathway ecom01100
Class: Pathway map
